AGORA2 Lactococcus garvieae UNIUD074: Nucleotide interconversion
Organism: Lactococcus garvieae UNIUD074
62 reactions and 48 genes.
Reactions are grouped by the subsystem they have in other AGORA2 strains.

- AMP + ATP ⇌ 2 ADP in the cytoplasm. Adenylate Kinase (EC 2.7.4.3), encoded by 1017266.3.1794_17.peg.
- AMP + GTP ⇌ ADP + GDP in the cytoplasm. Adentylate Kinase (GTP) (EC 2.7.4.10, 2.7.4.4), encoded by 1017266.3.1794_17.peg.
- ATP → 3,5-cyclic AMP(1-) + Diphosphate in the cytoplasm. Adenylate Cyclase (EC 4.6.1.1), encoded by GEQ_RS0109195 or I6G86_RS00650 or I6G86_RS00650 or GEQ_RS0109195.
- Adenosine + ATP → ADP + AMP + proton in the cytoplasm. Adenosine Kinase (EC 2.7.1.20, 2.7.1.74), encoded by WP_003134016.1 or GEQ_RS0102990.
- ADPribose + Water → AMP + 2 proton + alpha-D-Ribose 5-phosphate in the cytoplasm. ADPribose Diphosphatase (EC 3.6.1.13), encoded by WP_003133452.1 or GEQ_RS0102265 or GEQ_RS0100955 or I6G86_RS07925.
- Water + adenosine 3,5-bismonophosphate(4-) → AMP + hydrogenphosphate in the cytoplasm. 3, 5-Bisphosphate Nucleotidase (EC 3.1.3.7, 3.1.3.97), no gene assigned.
- ATP + Cytidine → ADP + CMP + proton in the cytoplasm. ATPcytidine 5-Phosphotransferase (EC 2.7.1.213, 2.7.1.48), encoded by GEQ_RS0106935 or udk.
- Cytidine + GTP → CMP + GDP + proton in the cytoplasm. cytidine kinase (GTP) (EC 2.7.1.213, 2.7.1.48), encoded by GEQ_RS0106935 or udk.
- ATP + CMP ⇌ ADP + CDP in the cytoplasm. Cytidylate Kinase (CMP) (EC 2.7.4.14, 2.7.4.25), encoded by GEQ_RS0111020 or WP_019299838.1.
- AMP + CTP ⇌ ADP + CDP in the cytoplasm. adenylate kinase (CTP), encoded by 1017266.3.1794_17.peg.
- ATP + CDP ⇌ ADP + CTP in the cytoplasm. Nucleoside-Diphosphate Kinase (ATP:CDP) (EC 2.7.4.6), encoded by GEQ_RS0105125 or WP_004257430.1.
- CTP + Reduced thioredoxin → dCTP + Water + Oxidized thioredoxin in the cytoplasm. ribonucleoside-triphosphate reductase (CTP) (EC 1.17.4.2), encoded by GEQ_RS0101445.
- AMP + dCTP ⇌ ADP + dCDP in the cytoplasm. adenylate kinase (dCTP), encoded by 1017266.3.1794_17.peg.
- ATP + dCMP ⇌ ADP + dCDP in the cytoplasm. Cytidylate Kinase (dCMP) (EC 2.7.4.13, 2.7.4.14, 2.7.4.25), encoded by GEQ_RS0111020 or WP_019299838.1.
- ATP + dCDP ⇌ ADP + dCTP in the cytoplasm. Nucleoside-Diphosphate Kinase (ATP:dCDP) (EC 2.7.4.6), encoded by GEQ_RS0105125 or WP_004257430.1.
- CDP + Reduced thioredoxin → dCDP + Water + Oxidized thioredoxin in the cytoplasm. Ribonucleoside-Diphosphate Reductase (CDP) (EC 1.17.4.1), encoded by GEQ_RS0100665 and GEQ_RS0100670 and GEQ_RS0100660.
- 2-deoxyadenosine + Water + proton → Deoxyinosine + Ammonium in the cytoplasm. Deoxyadenosine Deaminase (EC 3.5.4.4), encoded by GEQ_RS0101535 or WP_019298974.1.
- ATP + 2-deoxyadenosine → ADP + dAMP(2-) + proton in the cytoplasm. Deoxyadenosine Kinase (EC 2.7.1.145, 2.7.1.74, 2.7.1.76), encoded by (GEQ_RS0102215 or GEQ_RS0105745) and (GEQ_RS0102215 or GEQ_RS0105745 or WP_003133439.1 or WP_019299361.1).
- ATP + dAMP(2-) ⇌ ADP + dADP in the cytoplasm. ATP:AMP Phosphotransferase Ec:2.7.4.11, encoded by GEQ_RS0109480 or I6G86_RS00945.
- AMP + dATP ⇌ ADP + dADP in the cytoplasm. adenylate kinase (dATP), encoded by 1017266.3.1794_17.peg.
- dATP + GMP ⇌ dADP + GDP in the cytoplasm. guanylate kinase (GMPdATP) (EC 2.7.4.8), encoded by gmk or GEQ_RS0102200.
- ATP + dADP ⇌ ADP + dATP in the cytoplasm. Nucleoside-Diphosphate Kinase (ATP:dADP) (EC 2.7.4.6), encoded by GEQ_RS0105125 or WP_004257430.1.
- ATP + Deoxyuridine → ADP + dUMP + proton in the cytoplasm. Deoxyuridine Kinase (ATP:Deoxyuridine) (EC 2.7.1.145, 2.7.1.21), encoded by I6G86_RS04630 or GEQ_RS0108000.
- dUMP + 5,10-Methylenetetrahydrofolate → 7,8-Dihydrofolate + dTMP in the cytoplasm. Thymidylate Synthase (EC 2.1.1.45), encoded by 1017266.3.1205_20.peg.
- ATP + dTMP → ADP + dTDP in the cytoplasm. DTMP Kinase (EC 2.7.4.12, 2.7.4.13, 2.7.4.9), encoded by GEQ_RS0109030 or WP_014024248.1.
- AMP + dTTP ⇌ ADP + dTDP in the cytoplasm. adenylate kinase (dTTP), encoded by 1017266.3.1794_17.peg.
- ATP + dTDP ⇌ ADP + dTTP in the cytoplasm. Nucleoside-Diphosphate Kinase (ATP:dTDP) (EC 2.7.4.6), encoded by GEQ_RS0105125 or WP_004257430.1.
- ATP + dUMP ⇌ ADP + dUDP in the cytoplasm. ATP:dUMP Phosphotransferase (EC 3.2.1.18), encoded by gmk or GEQ_RS0102200 or WP_014024248.1.
- AMP + dUTP ⇌ ADP + dUDP in the cytoplasm. adenylate kinase (dUTP), encoded by 1017266.3.1794_17.peg.
- ATP + dUDP ⇌ ADP + dUTP in the cytoplasm. Nucleoside-Diphosphate Kinase (ATP:dUDP) (EC 2.7.4.6), encoded by GEQ_RS0105125 or WP_004257430.1.
- Deoxyuridine + hydrogenphosphate ⇌ 2-Deoxy-D-ribose 1-phosphate + uracil in the cytoplasm. Deoxyuridine Phosphorylase (EC 2.4.2.1, 2.4.2.2, 2.4.2.3, 2.4.2.4), encoded by GEQ_RS0100885 or GEQ_RS0100880 or GEQ_RS0106220 or WP_004256806.1 or WP_004258137.1 or WP_004258134.1.
- Water + Inosine → Hypoxanthine + D-ribose in the cytoplasm. Inosine hydrolase (EC 3.2.2.8), encoded by WP_019299737.1.
- ATP + GDP ⇌ ADP + GTP in the cytoplasm. Nucleoside-Diphosphate Kinase (ATP:GDP) (EC 2.7.4.6), encoded by GEQ_RS0105125 or WP_004257430.1.
- ATP + dIDP ⇌ ADP + dITP(4-) in the cytoplasm. Nucleoside-Diphosphate Kinase (ATP:DIDP) (EC 2.7.4.6), encoded by WP_004257430.1.
- ATP + UDP ⇌ ADP + UTP in the cytoplasm. Nucleoside-Diphosphate Kinase (ATP:UDP) (EC 2.7.4.6), encoded by 1017266.3.972_16.peg.
- ATP + Ammonium + UTP → ADP + CTP + 2 proton + hydrogenphosphate in the cytoplasm. CTP Synthase (NH3) (EC 6.3.4.2), encoded by GEQ_RS0103185.
- Cytidine + UTP → CMP + proton + UDP in the cytoplasm. UTPcytidine 5-phosphotransferase (EC 2.7.1.48), encoded by GEQ_RS0106935 or udk.
- Reduced thioredoxin + UTP → dUTP + Water + Oxidized thioredoxin in the cytoplasm. ribonucleoside-triphosphate reductase (UTP) (EC 1.17.4.2), encoded by GEQ_RS0101445.
- AMP + UTP ⇌ ADP + UDP in the cytoplasm. Uridine triphosphate:AMP phosphotransferase (EC 2.7.4.10), encoded by 1017266.3.1794_17.peg.
- ATP + Nucleoside phosphate ⇌ ADP + Nucleoside diphosphate in the cytoplasm. ATP:nucleoside-phosphate phosphotransferase, encoded by GEQ_RS0102200 or gmk.
- Adenosine + hydrogenphosphate ⇌ Adenine + alpha-D-Ribose 1-phosphate in the cytoplasm. Purine-Nucleoside Phosphorylase (Adenosine) (EC 2.4.2.1), encoded by GEQ_RS0100885 or GEQ_RS0100880 or WP_004258134.1 or WP_004258137.1.
- hydrogenphosphate + xanthosine ⇌ alpha-D-Ribose 1-phosphate + Xanthine in the cytoplasm. Purine-Nucleoside Phosphorylase (Xanthosine) (EC 2.4.2.-, 2.4.2.1), encoded by GEQ_RS0100880 or GEQ_RS0100885 or WP_004258134.1 or WP_004258137.1.
- ADP + Reduced thioredoxin → dADP + Water + Oxidized thioredoxin in the cytoplasm. Ribonucleoside-Diphosphate Reductase (ADP) (EC 1.17.4.1), encoded by GEQ_RS0100660 and GEQ_RS0100670 and GEQ_RS0100665.
- GDP + Reduced thioredoxin → dGDP + Water + Oxidized thioredoxin in the cytoplasm. Ribonucleoside-Diphosphate Reductase (GDP) (EC 1.17.4.1), encoded by GEQ_RS0100670 and GEQ_RS0100665 and GEQ_RS0100660.
- AMP + dGTP ⇌ ADP + dGDP in the cytoplasm. adenylate kinase (dGTP), encoded by 1017266.3.1794_17.peg.
- ATP + dGMP ⇌ ADP + dGDP in the cytoplasm. Deoxyguanylate Kinase (dGMP:ATP) (EC 2.7.4.12, 2.7.4.13, 2.7.4.8), encoded by GEQ_RS0102200 or gmk or GEQ_RS0102200 or gmk.
- ATP + dGDP ⇌ ADP + dGTP in the cytoplasm. Nucleoside-Diphosphate Kinase (ATP:dGDP) (EC 2.7.4.6), encoded by GEQ_RS0105125 or WP_004257430.1.
- dGTP + Water → Deoxyguanosine + triphosphate(5-) in the cytoplasm. Nucleoside triphosphate tripolyhydrolase (EC 3.1.5.1), encoded by GEQ_RS0104385.
- ATP + Deoxyguanosine → ADP + dGMP + proton in the cytoplasm. ATP:Deoxyguanosine 5-Phosphotransferase (EC 2.7.1.113), encoded by ((WP_003133439.1 or WP_019299361.1 or GEQ_RS0102215 or GEQ_RS0105745) and (GEQ_RS0105745 or GEQ_RS0102215)) or GEQ_RS0102215 or GEQ_RS0105745.
- AMP + triphosphate(5-) ⇌ ADP + Diphosphate in the cytoplasm. adenylate kinase (Inorganic triphosphate) (EC 2.7.4.3), encoded by GEQ_RS0109480 or I6G86_RS00945.
- Reduced thioredoxin + UDP → dUDP + Water + Oxidized thioredoxin in the cytoplasm. Ribonucleoside-Diphosphate Reductase (UDP) (EC 1.17.4.1), encoded by GEQ_RS0100660 and GEQ_RS0100670 and GEQ_RS0100665.
- ATP + Reduced thioredoxin → dATP + Water + Oxidized thioredoxin in the cytoplasm. ribonucleoside-triphosphate reductase (ATP) (EC 1.17.4.2), encoded by GEQ_RS0101445.
- GTP + Reduced thioredoxin → dGTP + Water + Oxidized thioredoxin in the cytoplasm. ribonucleoside-triphosphate reductase (GTP) (EC 1.17.4.2), encoded by GEQ_RS0101445.
- ATP + Thymidine → ADP + dTMP + proton in the cytoplasm. Thymidine Kinase (ATP:Thymidine) (EC 2.7.1.145, 2.7.1.21), encoded by GEQ_RS0108000 or I6G86_RS04630.
- ATP + UMP ⇌ ADP + UDP in the cytoplasm. UMP Kinase (EC 2.7.4.14, 2.7.4.22, 2.7.4.4), encoded by GEQ_RS0109480 or I6G86_RS00945 or GEQ_RS0102200 or gmk.
- L-aspartate + GTP + IMP → N6-(1,2-Dicarboxyethyl)-AMP + GDP + 2 proton + hydrogenphosphate in the cytoplasm. Adenylosuccinate Synthase (EC 6.3.4.4), encoded by 1017266.3.369.peg.
- Cytidine + ITP(3-) → CMP + proton + IDP(3-) in the cytoplasm. ITPcytidine 5-phosphotransferase (EC 2.7.4.14), encoded by WP_019299838.1 or GEQ_RS0111020.
- ATP + IDP(3-) ⇌ ADP + ITP(3-) in the cytoplasm. Nucleoside-Diphosphate Kinase (ATP:IDP) (EC 2.7.4.6), encoded by GEQ_RS0105125 or WP_004257430.1.
- ATP + GMP ⇌ ADP + GDP in the cytoplasm. Guanylate Kinase (GMP:ATP) (EC 2.7.4.8), encoded by GEQ_RS0102200 or gmk or gmk or GEQ_RS0102200.
- GMP + 2 proton + Nicotinamide adenine dinucleotide phosphate - reduced → IMP + Nicotinamide adenine dinucleotide phosphate + Ammonium in the cytoplasm. GMP Reductase (EC 1.7.1.7), encoded by 1017266.3.937.peg.
- Water + IMP + Nicotinamide adenine dinucleotide → proton + Nicotinamide adenine dinucleotide - reduced + Xanthosine 5-phosphate in the cytoplasm. IMP Dehydrogenase (EC 1.1.1.205), encoded by 1017266.3.1173_19.peg.
- ATP + L-glutamine + Water + Xanthosine 5-phosphate → AMP + L-glutamate + GMP + 2 proton + Diphosphate in the cytoplasm. GMP Synthase (EC 6.3.5.2), encoded by 1017266.3.1838_17.peg.